One subsystem of Lactobacillus lindneri strain TMW 1.481 (Tjmoutinho/Lactobacillus), a genome-scale metabolic model of Fructilactobacillus lindneri: 17 reactions and 22 genes.
The model file names no subsystems; reactions are grouped by the subsystem or pathway that their identifiers have in BiGG, VMH, KEGG or MetaCyc, so a group may be only a fragment of its pathway.

1. ITP:oxaloacetate carboxy-lyase (adding ITP; phosphoenolpyruvate-forming), EC 4.1.1.32
   Oxaloacetate + ITP <=> CO2 + Phosphoenolpyruvate + IDP  (cytosol)
   Genes: 53444_._21_._peg_._1124

2. ATP:pyruvate 2-O-phosphotransferase, EC 2.7.1.40
   ATP + Pyruvate <=> ADP + Phosphoenolpyruvate + H+  (cytosol)
   Genes: 53444_._21_._peg_._1040

3. 2-phospho-D-glycerate hydro-lyase (phosphoenolpyruvate-forming), EC 4.2.1.11
   2-Phospho-D-glycerate <=> H2O + Phosphoenolpyruvate  (cytosol)
   Genes: 53444_._21_._peg_._1358 or 53444_._21_._peg_._383

4. D-Glyceraldehyde-3-phosphate:NAD+ oxidoreductase(phosphorylating), EC 1.2.1.12, 1.2.1.59
   NAD + Phosphate + Glyceraldehyde3-phosphate <=> NADH + H+ + 1,3-Bisphospho-D-glycerate  (cytosol)
   Genes: 53444_._21_._peg_._1361

5. ATP:3-phospho-D-glycerate 1-phosphotransferase, EC 2.7.2.3
   ATP + 3-Phosphoglycerate <=> ADP + 1,3-Bisphospho-D-glycerate  (cytosol)
   Genes: 53444_._21_._peg_._1360

6. GTP:oxaloacetate carboxy-lyase (adding GTP;phosphoenolpyruvate-forming), EC 4.1.1.32
   Oxaloacetate + GTP => CO2 + GDP + Phosphoenolpyruvate  (cytosol)
   Genes: 53444_._21_._peg_._1124

7. (S)-Lactate:NAD+ oxidoreductase, EC 1.1.1.27
   NAD + L-Lactate <=> NADH + Pyruvate + H+  (cytosol)
   Genes: (53444_._21_._peg_._734 or 53444_._21_._peg_._8) or (53444_._21_._peg_._734 or 53444_._21_._peg_._8)

8. pyruvate:thiamin diphosphate acetaldehydetransferase (decarboxylating), EC 1.2.4.1, 2.2.1.6, 4.1.1.1
   Pyruvate + TPP + H+ => CO2 + 2-Hydroxyethyl-ThPP  (cytosol)
   Genes: 53444_._21_._peg_._455 or 53444_._21_._peg_._455

9. rxn00544, EC 4.1.1.1
   TPP + Acetaldehyde <=> 2-Hydroxyethyl-ThPP  (cytosol)
   Genes: 53444_._21_._peg_._455 or 53444_._21_._peg_._455

10. D-glyceraldehyde-3-phosphate aldose-ketose-isomerase, EC 5.3.1.1
   Glyceraldehyde3-phosphate <=> Glycerone-phosphate  (cytosol)
   Genes: 53444_._21_._peg_._1359

11. 2-Phospho-D-glycerate 2,3-phosphomutase, EC 5.4.2.1, 5.4.2.11, 5.4.2.12
   2-Phospho-D-glycerate <=> 3-Phosphoglycerate  (cytosol)
   Genes: 53444_._21_._peg_._29 or 53444_._21_._peg_._89

12. Ethanol:NAD+ oxidoreductase, EC 1.1.1.1, 1.1.1.71
   NAD + Ethanol <=> NADH + H+ + Acetaldehyde  (cytosol)
   Genes: (53444_._21_._peg_._504 or 53444_._21_._peg_._687 or 53444_._21_._peg_._688) or (53444_._21_._peg_._504 or 53444_._21_._peg_._687 or 53444_._21_._peg_._688)

13. alpha-D-Glucose 1-phosphate 1,6-phosphomutase, EC 5.4.2.2, 5.4.2.5
   Glucose-1-phosphate <=> D-glucose-6-phosphate  (cytosol)
   Genes: 53444_._21_._peg_._567 or (53444_._21_._peg_._408 or 53444_._21_._peg_._418 or 53444_._21_._peg_._419)

14. alpha-D-Glucose 6-phosphate ketol-isomerase, EC 5.1.3.15, 5.3.1.9
   D-glucose-6-phosphate <=> beta-D-Glucose 6-phosphate  (cytosol)
   Genes: 53444_._21_._peg_._1322

15. beta-D-Glucose 6-phosphate ketol-isomerase, EC 5.3.1.9
   beta-D-Glucose 6-phosphate <=> D-fructose-6-phosphate  (cytosol)
   Genes: 53444_._21_._peg_._1322

16. ATP:beta-D-glucose 6-phosphotransferase, EC 2.7.1.1, 2.7.1.2
   ATP + beta-D-Glucose <=> ADP + H+ + beta-D-Glucose 6-phosphate  (cytosol)
   Genes: 53444_._21_._peg_._1143

17. D-glucose 1-epimerase, EC 5.1.3.3
   D-Glucose <=> beta-D-Glucose  (cytosol)
   Genes: 53444_._21_._peg_._407

Genes: 53444_._21_._peg_._1124, 53444_._21_._peg_._455, 53444_._21_._peg_._1040, 53444_._21_._peg_._1361, 53444_._21_._peg_._1322, 53444_._21_._peg_._734, 53444_._21_._peg_._8, 53444_._21_._peg_._1359, 53444_._21_._peg_._1143, 53444_._21_._peg_._1360, 53444_._21_._peg_._29, 53444_._21_._peg_._89, 53444_._21_._peg_._504, 53444_._21_._peg_._687, 53444_._21_._peg_._688, 53444_._21_._peg_._1358, 53444_._21_._peg_._383, 53444_._21_._peg_._567, 53444_._21_._peg_._408, 53444_._21_._peg_._418, 53444_._21_._peg_._419, 53444_._21_._peg_._407

Subsystem: Glycolysis / Gluconeogenesis